One subsystem of SRR9205696.asm1 (Gibbons-Lab/2021_microbiome_course_data), a genome-scale metabolic model of an organism or community that the file does not name: 3 reactions and 6 genes.
The model file names no subsystems; reactions are grouped by the subsystem or pathway that their identifiers have in BiGG, VMH, KEGG or MetaCyc, so a group may be only a fragment of its pathway.

1. Potassium transport out via proton antiport
   H+ [extracellular space] + Potassium [cytosol] -> H+ [cytosol] + Potassium [extracellular space]
   Genes: k141_14_463
   Rhea 29467, 29468; MetaNetX MNXR100939

2. Nitrite transport, extracellular
   Nitrite [cytosol] <-> Nitrite [extracellular space]
   Genes: k141_63_99
   Rhea 28983, 28984; MetaNetX MNXR101912

3. Cation Diffusion Facilitator (Cdf) Tcdb:2.A.4.2.3
   Zinc [extracellular space] -> Zinc [cytosol]
   Genes: k141_35_57 or k141_36_257 or k141_44_157 or k141_8_86

Subsystem: Channel-type facilitator